One subsystem of miBC2022_Pumilibacter_muris_CLA_AA_M08-draft (thh32/MiMiC2), a genome-scale metabolic model of an organism or community that the file does not name: 3 reactions and 2 genes.

1. L-Leucine:2-oxoglutarate aminotransferase, EC 2.6.1.42
   2-Oxoglutarate + L-Leucine <-> L-Glutamate + 4MOP  (cytosol)
   Genes: NODE_1_length_542186_cov_348.989008_73201_74220 or NODE_1_length_542186_cov_348.989008_70090_71265

2. L-Valine:2-oxoglutarate aminotransferase, EC 2.6.1.42
   2-Oxoglutarate + L-Valine <-> L-Glutamate + 3-Methyl-2-oxobutanoate  (cytosol)
   Genes: NODE_1_length_542186_cov_348.989008_73201_74220 or NODE_1_length_542186_cov_348.989008_70090_71265

3. L-Isoleucine:2-oxoglutarate aminotransferase, EC 2.6.1.42
   2-Oxoglutarate + L-Isoleucine <-> L-Glutamate + 3MOP  (cytosol)
   Genes: NODE_1_length_542186_cov_348.989008_73201_74220 or NODE_1_length_542186_cov_348.989008_70090_71265

Subsystem: L-valine degradation I